Vitamin B6 metabolism in Escherichia coli KTE146
Subsystem of AGORA2 Escherichia coli KTE146, a genome-scale metabolic model of Escherichia coli KTE146, version 2.01. It holds 15 reactions and 19 genes.

1. Erythrose 4-phosphate dehydrogenase (E4PD), EC 1.2.1.72
   D-Erythrose 4-phosphate + H2O + NAD+ ⇌ 4-Phospho-D-erythronate + 2 H+ + NADH  (cytosol)
   Genes: 1182725.3.2116.peg
   MetaNetX MNXR1822

2. Erythronate 4-phosphate (4per) dehydrogenase (PERD), EC 1.1.1.290
   4-Phospho-D-erythronate + NAD+ ⇌ H+ + NADH + 2-Oxo-3-hydroxy-4-phosphobutanoate  (cytosol)
   Genes: 1182725.3.1711_4.peg or 1182725.3.3033_3.peg
   MetaNetX MNXR4160

3. O-Phospho-4-hydroxy-L-threonine:2-oxoglutarate aminotransferase (OHPBAT), EC 2.6.1.52
   L-glutamate + 2-Oxo-3-hydroxy-4-phosphobutanoate ⇌ 2-Oxoglutarate + O-Phospho-4-hydroxy-L-threonine  (cytosol)
   Genes: 1182725.3.1557.peg
   MetaNetX MNXR32039

4. 4-Hydroxy-L-threonine synthase (4HTHRS), EC 4.2.3.1
   H2O + O-Phospho-4-hydroxy-L-threonine → 4-Hydroxy-L-threonine + phosphate  (cytosol)
   Genes: WP_001601434.1 or A311_RS21420
   MetaNetX MNXR239

5. NAD-dependent threonine 4-phosphate dehydrogenase (PHTHRDH), EC 1.1.1.262
   NAD+ + O-Phospho-4-hydroxy-L-threonine ⇌ 2-Amino-3-oxo-4-phosphonooxybutyrate + H+ + NADH  (cytosol)
   Genes: 1182725.3.595_6.peg
   MetaNetX MNXR85368

6. 4-hydroxythreonine-4-phosphate dehydrogenase (AMOPBHL), EC 1.1.1.262
   2-Amino-3-oxo-4-phosphonooxybutyrate + H+ → 3-Amino-2-oxopropyl phosphate + CO2  (cytosol)
   Genes: A311_RS21170
   MetaNetX MNXR85587

7. pyridoxine 5-phosphate synthase (PDX5PSYN), EC 2.6.99.2
   3-Amino-2-oxopropyl phosphate + 1-deoxy-D-xylulose 5-phosphate → 2 H2O + H+ + Pyridoxine 5-phosphate + phosphate  (cytosol)
   Genes: 1182725.3.3314.peg
   MetaNetX MNXR8716

8. Pyridoxine 5-Phosphate Oxidase (PDX5PO), EC 1.4.3.5
   O2 + Pyridoxine 5-phosphate → Hydrogen peroxide + Pyridoxal 5-phosphate  (cytosol)
   Genes: 1182725.3.2320.peg
   MetaNetX MNXR4138

9. Pyridoxal 5-Phosphate Phosphatase (PYDXPP), EC 3.1.3.74
   H2O + Pyridoxal 5-phosphate → phosphate + Pyridoxal  (cytosol)
   Genes: 1182725.3.1341_16.peg
   Rhea 20536; KEGG R00173; MetaNetX MNXR103368

10. Pyridoxal Kinase (PYDXK), EC 2.7.1.35
   ATP + Pyridoxal → ADP + H+ + Pyridoxal 5-phosphate  (cytosol)
   Genes: 1182725.3.2318_11.peg or 1182725.3.3161_11.peg
   Rhea 10227; KEGG R00174; MetaNetX MNXR103361

11. pyridoxine 5-phosphate oxidase (anaerboic (PDX5PO2), EC 1.4.3.5
   NAD+ + Pyridoxine 5-phosphate → H+ + NADH + Pyridoxal 5-phosphate  (cytosol)

12. 4-(phosphonooxy)threonine:NAD oxidoreductase (POTOR)
   NAD+ + O-Phospho-4-hydroxy-L-threonine ⇌ 3-Amino-2-oxopropyl phosphate + CO2 + NADH  (cytosol)
   Genes: A311_RS21170

13. Pyridoxamine Kinase (PYDAMK), EC 2.7.1.35
   ATP + Pyridoxamine → ADP + H+ + Pyridoxamine 5-phosphate  (cytosol)
   Genes: (WP_001302086.1 or A311_RS13055 or A311_RS09030) or (A311_RS21425 or WP_001601432.1)
   Rhea 25107; KEGG R02493; MetaNetX MNXR103357

14. Pyridoxamine 5-Phosphate Oxidase (PYAM5POr), EC 1.4.3.5
   H2O + O2 + Pyridoxamine 5-phosphate → Hydrogen peroxide + Ammonium + Pyridoxal 5-phosphate  (cytosol)
   Genes: A311_RS13045
   MetaNetX MNXR84084

15. Pyridoxine Kinase (PYDXNK), EC 2.7.1.35
   ATP + Pyridoxine → ADP + H+ + Pyridoxine 5-phosphate  (cytosol)
   Genes: (A311_RS13055 or A311_RS09030 or WP_001302086.1) or (A311_RS21425 or WP_001601432.1)
   Rhea 25111; KEGG R01909; MetaNetX MNXR103362